One subsystem of Lactobacillus delbrueckii subsp. lactis strain CNRZ700 (Tjmoutinho/Lactobacillus), a genome-scale metabolic model of Lactobacillus delbrueckii subsp. lactis: 3 reactions and 2 genes.
The model file names no subsystems; reactions are grouped by the subsystem or pathway that their identifiers have in BiGG, VMH, KEGG or MetaCyc, so a group may be only a fragment of its pathway.

1. 4-Carboxymuconolactone carboxy-lyase, EC 4.1.1.44
   H+ + 4-Carboxymuconolactone -> CO2 + 3-oxoadipate-enol-lactone  (cytosol)
   Genes: 29397_._10_._peg_._1019

2. 4-oxalocrotonate tautomerase, EC 5.3.2.-, 5.3.2.6
   2-Hydroxymuconate -> 4-Oxalocrotonate  (cytosol)
   Genes: 29397_._10_._peg_._2089

3. 4-hydroxybenzoate,NADH:oxygen oxidoreductase (1-hydroxylating, decarboxylating), EC 1.14.13.64
   H2O + NAD + CO2 + Quinol -> NADH + O2 + 2 H+ + 4-Hydroxybenzoate  (cytosol)

Subsystem: Benzoate degradation